One subsystem of GCF_019130895.1 (pascalaldo/bigg_models_data), a genome-scale metabolic model of an organism or community that the file does not name: 3 reactions and 3 genes.
The model file names no subsystems; reactions are grouped by the subsystem or pathway that their identifiers have in BiGG, VMH, KEGG or MetaCyc, so a group may be only a fragment of its pathway.

reaction | equation | compartment | EC | gene rule | PMID
D-alanine transaminase | 2-Oxoglutarate + D-Alanine ⇌ D-Glutamate + Pyruvate | cytosol | 2.6.1.21 | CLOINNGCF_019130895_12655 or CLOINNGCF_019130895_12730 | -
OIVD2E | (S)-3-Methyl-2-oxopentanoate + CoA + 4 H+ + NAD+ → CO2 + 2-methylbutanoyl-CoA + NADH | cytosol | - | - | -
SR5 | Glycine betaine + Phosphate + Reduced thioredoxin + H+ → Acetyl phosphate + H2O + Trimethylamine + Oxidized thioredoxin | cytosol | - | CLOINNGCF_019130895_17225 | -

Genes: CLOINNGCF_019130895_12655, CLOINNGCF_019130895_12730, CLOINNGCF_019130895_17225

Subsystem: Stickland Reaction